Arginine and proline metabolism in Escherichia coli P0299438 6
Subsystem of AGORA2 Escherichia coli P0299438 6, a genome-scale metabolic model of Escherichia coli P0299438 6, version 2.01. It holds 35 reactions and 29 genes.

- 5-Deoxyadenosine + H2O -> 5-deoxyribose + Adenine in the cytosol. 5-deoxyadenosine nuclosidase, no gene assigned.
- trans-Aconitate + S-Adenosyl-L-methionine -> E-3-carboxy-2-pentenedioate 6-methyl ester + S-Adenosyl-L-homocysteine in the cytosol. Trans-aconitate methyltransferase (EC 2.1.1.144), encoded by ECP02994386_RS08540.
- N(2)-acetyl-L-ornithine + 2-Oxoglutarate <-> 2-acetamido-5-oxopentanoate + L-glutamate in the cytosol. acetylornithine transaminase (EC 2.6.1.11), encoded by 1116041.3.4323_7.peg.
- ATP + L-glutamate -> ADP + L-Glutamate 5-phosphate in the cytosol. glutamate 5-kinase (EC 2.7.2.11), encoded by 1116041.3.268.peg.
- L-Glutamate 5-phosphate + H+ + NADPH <-> L-Glutamate 5-semialdehyde + NADP+ + phosphate in the cytosol. Glutamate-5-semialdehyde dehydrogenase, reversible (EC 1.2.1.41), encoded by 1116041.3.269.peg.
- N(2)-acetyl-L-ornithine + L-glutamate <-> N-acetyl-L-glutamate(2-) + Ornithine in the cytosol. ornithine transacetylase (EC 2.3.1.35), encoded by 1116041.3.4322_17.peg.
- N-acetyl-L-glutamate(2-) + ATP -> N-acetyl-L-gamma-glutamyl phosphate(3-) + ADP in the cytosol. acetylglutamate kinase (EC 2.7.2.8), encoded by ECP02994386_RS22175.
- S-Adenosyl-L-methionine + H+ -> S-Adenosylmethioninamine + CO2 in the cytosol. Adenosylmethionine Decarboxylase (EC 4.1.1.50), encoded by ECP02994386_RS00605.
- Allophanate + H2O + 3 H+ -> 2 CO2 + 2 Ammonium in the cytosol. allophanate hydrolase (EC 3.5.1.54), encoded by ECP02994386_RS03665 and ECP02994386_RS03660.
- 4-Guanidinobutanamide + H2O -> 4-Guanidinobutanoate + Ammonium in the cytosol. amidase (EC 3.5.1.4), encoded by ECP02994386_RS01250.
- H2O + 2-Phenylacetamide -> Ammonium + phenylacetate in the cytosol. amidase (EC 3.5.1.4), encoded by ECP02994386_RS01250.
- Acetamide + H2O -> Acetate + Ammonium in the cytosol. amidase (EC 3.5.1.4), encoded by ECP02994386_RS01250.
- Acrylamide + H2O -> acrylate + Ammonium in the cytosol. amidase (EC 3.5.1.4), encoded by ECP02994386_RS01250.
- L-arginine + H+ -> agmatinium(2+) + CO2 in the cytosol. arginine decarboxylase (EC 4.1.1.19), encoded by ECP02994386_RS23015 or ECP02994386_RS16130.
- agmatinium(2+) + H2O -> Putrescine + Urea in the cytosol. agmatinase (EC 3.5.3.11), encoded by ECP02994386_RS16120.
- 2-Oxoglutarate + Putrescine -> 4-Aminobutanal + L-glutamate in the cytosol. Putrescine Transaminase (EC 2.6.1.29), encoded by ECP02994386_RS17460.
- L-arginine + Succinyl-CoA -> CoA + H+ + N2-Succinyl-L-arginine in the cytosol. Arginine succinyltransferase (EC 2.3.1.109), encoded by ECP02994386_RS09590.
- 2 H2O + 2 H+ + N2-Succinyl-L-arginine -> CO2 + 2 Ammonium + N2-Succinyl-L-ornithine in the cytosol. Succinylarginine dihydrolase (EC 2.6.1.69), encoded by ECP02994386_RS09580.
- 2-Oxoglutarate + N2-Succinyl-L-ornithine -> L-glutamate + N2-Succinyl-L-glutamate 5-semialdehyde in the cytosol. Succinylornithine transaminase (EC 2.6.1.81), encoded by ECP02994386_RS09595.
- H2O + NAD+ + N2-Succinyl-L-glutamate 5-semialdehyde -> 2 H+ + NADH + N2-Succinyl-L-glutamate in the cytosol. Succinylglutamic semialdehyde dehydrogenase (EC 1.2.1.71), encoded by ECP02994386_RS09585.
- H2O + N2-Succinyl-L-glutamate -> L-glutamate + Succinate in the cytosol. Succinylglutamate desuccinylase (EC 3.5.1.96), encoded by ECP02994386_RS09575.
- ATP + CO2 + Ammonium -> ADP + Carbamoyl phosphate + 2 H+ in the cytosol. Carbamate kinase, encoded by ECP02994386_RS02750 or ECP02994386_RS01745.
- 2-Oxoglutarate + erythro-4-hydroxy-L-glutamate(1-) -> 4-hydroxy-2-oxoglutarate(2-) + L-glutamate in the cytosol. L-Erythro-4-Hydroxyglutamate:2-Oxoglutarate Aminotransferase (EC 2.6.1.1), encoded by ECP02994386_RS05300.
- 4-hydroxy-2-oxoglutarate(2-) <-> glyoxylate + Pyruvate in the cytosol. 2-dehydro-3-deoxy-phosphogluconate aldolase (EC 4.1.2.14), encoded by ECP02994386_RS10160 and ECP02994386_RS10160.
- gamma-glutamyl-gamma-butyraldehyde + H2O + NADP+ <-> gamma-glutamyl-gamma aminobutyric acid + 2 H+ + NADPH in the cytosol. gamma-glutamyl-gamma aminobutyric acid dehydrogenase (EC 1.2.1.-), encoded by ECP02994386_RS07540.
- gamma-glutamyl-gamma-butyraldehyde + H2O + NAD+ <-> gamma-glutamyl-gamma aminobutyric acid + 2 H+ + NADH in the cytosol. Gamma-glutamyl-gamma aminobutyric acid dehydrogenase, NAD (EC 1.2.1.-), encoded by ECP02994386_RS07540.
- 5-Methylthioadenosine + H2O -> 5-Methylthio-D-ribose + Adenine in the cytosol. methylthioadenosine nucleosidase (EC 3.2.2.16), encoded by ECP02994386_RS00810 and ECP02994386_RS00810.
- NADP+ + L-proline <-> 1-Pyrroline-5-carboxylate + 2 H+ + NADPH in the cytosol. L-ProlineNADP+ 5-oxidoreductase (EC 1.5.1.2), encoded by ECP02994386_RS02065.
- NAD+ + L-proline -> 1-Pyrroline-5-carboxylate + 2 H+ + NADH in the cytosol. L-ProlineNAD+ 5-Oxidoreductase (EC 1.5.1.2, 1.5.99.8), encoded by ECP02994386_RS02065.
- FAD + L-proline -> 1-Pyrroline-5-carboxylate + FADH2 + H+ in the cytosol. Proline Dehydrogenase (EC 1.5.-.-, 1.5.99.8), encoded by ECP02994386_RS05765.
- trans-4-hydroxy-L-proline + FAD <-> L-1-Pyrroline-3-hydroxy-5-carboxylate + FADH2 + H+ in the cytosol. Proline dehydrogenase (trans-4-Hydroxy-L-proline) (EC 1.5.99.8), encoded by ECP02994386_RS05765.
- Glutathionylspermidine + H2O -> Reduced glutathione + Spermidine in the cytosol. Glutathionylspermidine amidase (EC 3.5.1.78), encoded by ECP02994386_RS17035.
- ATP + Reduced glutathione + Spermidine -> ADP + Glutathionylspermidine + H+ + phosphate in the cytosol. Glutathionylspermidine synthetase (EC 6.3.1.8), encoded by ECP02994386_RS17035.
- Acetyl-CoA + Spermidine -> N(1)-acetylspermidinium(2+) + CoA + H+ in the cytosol. Spermidine acetyltransferase (EC 2.3.1.57), encoded by ECP02994386_RS08720.
- Acetyl-CoA + Spermidine -> CoA + H+ + N(8)-acetylspermidinium(2+) in the cytosol. Spermidine acetyltransferase (N8) (EC 2.3.1.57, 2.6.1.29), encoded by ECP02994386_RS08720.